Heme synthesis in Streptococcus agalactiae GB00535
Subsystem of AGORA2 Streptococcus agalactiae GB00535, a genome-scale metabolic model of Streptococcus agalactiae GB00535, version 2.01. It holds 7 reactions and 1 gene.

reaction | equation | compartment | EC | gene rule | PMID
Ferrochelatase, Cytosol | Fe2+ + Protoporphyrin → 2 H+ + Protoheme | cytosol | - | - | -
glutamate-1-semialdehyde aminotransferase | L-Glutamate 1-semialdehyde ⇌ 5-Amino-4-oxopentanoate | cytosol | 5.4.3.8 | - | -
Porphobilinogen Synthase | 2 5-Amino-4-oxopentanoate → 2 H2O + H+ + Porphobilinogen | cytosol | 4.2.1.24 | - | -
Hydroxymethylbilane Synthase | H2O + 4 Porphobilinogen → Hydroxymethylbilane + 4 Ammonium | cytosol | 2.5.1.61, 4.3.1.8 | - | -
Uroporphyrinogen-Iii Synthase | Hydroxymethylbilane → H2O + Uroporphyrinogen III | cytosol | 4.2.1.75 | - | -
Uroporphyrinogen Decarboxylase (Uroporphyrinogen Iii) | 4 H+ + Uroporphyrinogen III → 4 CO2 + Coproporphyrinogen III | cytosol | 4.1.1.37 | - | -
Coproporphyrinogen Oxidase (O2 Required) | Coproporphyrinogen III + 2 H+ + O2 → 2 CO2 + 2 H2O + Protoporphyrinogen IX | cytosol | 1.3.3.3 | SAG0325_RS115750 | -